1260.177 (emmamglass/PATHGENN): Tryptophan metabolism
Organism: Finegoldia magna
4 reactions and 4 genes.
The model file names no subsystems; reactions are grouped by the subsystem or pathway that their identifiers have in BiGG, VMH, KEGG or MetaCyc, so a group may be only a fragment of its pathway.
The model names genes by KEGG entries, such as fma:FMG_1327. These are probably homologs, not this organism's own genes.

reaction | equation | compartment | EC | gene rule | PMID
rxn33432_c: 5-Hydroxyindoleacetaldehyde:NAD+ oxidoreductase | 5-Hydroxyindoleacetaldehyde + H2O + NAD <=> 5-Hydroxyindoleacetate + NADH + 2 H+ | cytosol | 1.2.1.3 | fma:FMG_1327 | -
rxn31901_c: Indole-3-acetaldehyde:NAD+ oxidoreductase | Indoleacetaldehyde + H2O + NAD <=> Indoleacetate + NADH + 2 H+ | cytosol | 1.2.1.3 | fma:FMG_1327 | -
rxn02084_c: Acetyl-CoA:aralkylamine N-acetyltransferase | Serotonin + Acetyl-CoA => N-Acetylserotonin + CoA + H+ | cytosol | 2.3.1.87 | pcm:AY601_2531 | -
rxn38702_c: Indole Acetamide Hydrolase | Indole-3-acetamide + H2O => NH3 + Indoleacetate | cytosol | 3.5.1.4 | vei:Veis_0353 or lagg:B0E33_10030 | -

Genes: fma:FMG_1327, pcm:AY601_2531, vei:Veis_0353, lagg:B0E33_10030